Valine, leucine and isoleucine degradation in Erythrobacter litoralis HTCC2594
Subsystem of KBase model GCF_000013005.1, a genome-scale metabolic model of Erythrobacter litoralis HTCC2594. It holds 25 reactions and 31 genes.
The model file names no subsystems; reactions are grouped by the subsystem or pathway that their identifiers have in BiGG, VMH, KEGG or MetaCyc, so a group may be only a fragment of its pathway.

- ATP + Propionyl-CoA + H2CO3 => ADP + Phosphate + H+ + D-methylmalonyl-CoA in the cytosol. Propanoyl-CoA:carbon-dioxide ligase (ADP-forming) (EC 6.4.1.3), encoded by EL2594_RS04865 or EL2594_RS04825.
- L-methylmalonyl-CoA <=> D-methylmalonyl-CoA in the cytosol. Methylmalonyl-CoA epimerase (EC 5.1.99.1), encoded by EL2594_RS04830.
- NAD + 2-methyl-3-hydroxy-butyryl-CoA <=> NADH + H+ + 2-Methylacetoacetyl-CoA in the cytosol. (2S,3S)-3-hydroxy-2-methylbutanoyl-CoA:NAD+ oxidoreductase (EC 1.1.1.178, 1.1.1.35), encoded by EL2594_RS00345 and EL2594_RS13960.
- Acetyl-CoA + Propionyl-CoA <=> CoA + 2-Methylacetoacetyl-CoA in the cytosol. acetyl-CoA:propanoyl-CoA 2-C-acetyltransferase (EC 2.3.1.16, 2.3.1.9), encoded by EL2594_RS06635 and EL2594_RS11900 and EL2594_RS00045 and EL2594_RS01465.
- Dihydrolipoamide + Isobutyryl-CoA <=> CoA + S-(2-Methylpropionyl)-dihydrolipoamide in the cytosol. 2-methylpropanoyl-CoA:enzyme N6-(dihydrolipoyl)lysine S-(2-methylpropanoyl)transferase (EC 2.3.1.168), encoded by EL2594_RS05105.
- Lipoamide + 2-Methyl-1-hydroxypropyl-TPP <=> TPP + S-(2-Methylpropionyl)-dihydrolipoamide in the cytosol. rxn07431 (EC 1.2.4.4), encoded by EL2594_RS05100 and EL2594_RS05095.
- TPP + H+ + 3MOP => CO2 + 2-Methyl-1-hydroxybutyl-TPP in the cytosol. rxn07434 (EC 1.2.4.4), encoded by EL2594_RS05100 and EL2594_RS05095.
- Lipoamide + 2-Methyl-1-hydroxybutyl-TPP <=> TPP + S-(2-Methylbutanoyl)-dihydrolipoamide-E in the cytosol. rxn07435 (EC 1.2.4.4), encoded by EL2594_RS05100 and EL2594_RS05095.
- Lipoamide + 3-Methyl-1-hydroxybutyl-TPP <=> TPP + S-(3-Methylbutanoyl)-dihydrolipoamide-E in the cytosol. rxn07433 (EC 1.2.4.4), encoded by EL2594_RS05100 and EL2594_RS05095.
- TPP + H+ + 3-Methyl-2-oxobutanoate => CO2 + 2-Methyl-1-hydroxypropyl-TPP in the cytosol. rxn07430 (EC 1.2.4.4), encoded by EL2594_RS05100 and EL2594_RS05095.
- TPP + H+ + 4MOP => CO2 + 3-Methyl-1-hydroxybutyl-TPP in the cytosol. rxn07432 (EC 1.2.4.4), encoded by EL2594_RS05100 and EL2594_RS05095.
- Dihydrolipoamide + Isovaleryl-CoA <=> CoA + S-(3-Methylbutanoyl)-dihydrolipoamide-E in the cytosol. 3-methylbutanoyl-CoA:enzyme N6-(dihydrolipoyl)lysine S-(3-methylbutanoyl)transferase (EC 2.3.1.168), encoded by EL2594_RS05105.
- Dihydrolipoamide + 2-Methylbutyryl-CoA <=> CoA + S-(2-Methylbutanoyl)-dihydrolipoamide-E in the cytosol. (S)-2-methylbutanoyl-CoA:enzyme N6-(dihydrolipoyl)lysine S-(2-methylbutanoyl)transferase (EC 2.3.1.168), encoded by EL2594_RS05105.
- 2-Oxoglutarate + L-Isoleucine <=> L-Glutamate + 3MOP in the cytosol. L-Isoleucine:2-oxoglutarate aminotransferase (EC 2.6.1.42), encoded by EL2594_RS06135 and EL2594_RS08285.
- 2-Oxoglutarate + L-Valine <=> L-Glutamate + 3-Methyl-2-oxobutanoate in the cytosol. L-Valine:2-oxoglutarate aminotransferase (EC 2.6.1.42, 2.6.1.6), encoded by EL2594_RS06135 and EL2594_RS08285.
- 2-Oxoglutarate + L-Leucine <=> L-Glutamate + 4MOP in the cytosol. L-Leucine:2-oxoglutarate aminotransferase (EC 2.6.1.42, 2.6.1.6, 2.6.1.67), encoded by EL2594_RS06135 and EL2594_RS08285.
- H2O + NAD + L-Leucine <=> NADH + NH3 + H+ + 4MOP in the cytosol. L-leucine:NAD+ oxidoreductase(deaminating) (EC 1.4.1.9), encoded by EL2594_RS03820.
- H2O + NAD + L-Valine <=> NADH + NH3 + H+ + 3-Methyl-2-oxobutanoate in the cytosol. L-Valine:NAD+ oxidoreductase(deaminating) (EC 1.4.1.-, 1.4.1.23, 1.4.1.9), encoded by EL2594_RS03820.
- H2O + Methacrylyl-CoA <=> (S)-3-Hydroxyisobutyryl-CoA in the cytosol. (S)-3-Hydroxyisobutyryl-CoA hydro-lyase (EC 4.2.1.17), encoded by EL2594_RS01475 or (EL2594_RS00050 and EL2594_RS10570 and EL2594_RS04835 and EL2594_RS00970 and EL2594_RS00345 and EL2594_RS07110 and EL2594_RS04610).
- H2O + (S)-3-Hydroxyisobutyryl-CoA => CoA + H+ + 3-Hydroxyisobutyrate in the cytosol. (S)-3-Hydroxyisobutyryl-CoA hydrolase (EC 3.1.2.4), encoded by EL2594_RS09900 and EL2594_RS09895.
- 2-methyl-3-hydroxy-butyryl-CoA <=> H2O + Tiglyl-CoA in the cytosol. (2S,3S)-3-Hydroxy-2-methylbutanoyl-CoA hydro-liase (EC 4.2.1.17), encoded by EL2594_RS00050 and EL2594_RS10570 and EL2594_RS00970 and EL2594_RS04835 and EL2594_RS00345 and EL2594_RS07110 and EL2594_RS04610.
- FADH2 + Tiglyl-CoA => FAD + H+ + 2-Methylbutyryl-CoA in the cytosol. Branched-chain acyl-CoA dehydrogenase (EC 1.3.99.12), encoded by EL2594_RS09890.
- FADH2 + Dimethylacryloyl-CoA => FAD + H+ + Isovaleryl-CoA in the cytosol. 3-Methylbutanoyl-CoA:(acceptor) 2,3-oxidoreductase (EC 1.3.8.4, 1.3.99.10, 1.3.99.3), encoded by EL2594_RS11310 and EL2594_RS11595 and EL2594_RS09490.
- L-methylmalonyl-CoA <=> Succinyl-CoA in the cytosol. (R)-Methylmalonyl-CoA CoA-carbonylmutase (EC 5.4.99.2), encoded by EL2594_RS04845.
- ATP + H2CO3 + Dimethylacryloyl-CoA <=> ADP + Phosphate + H+ + 3-Methylglutaconyl-CoA in the cytosol. 3-Methylcrotonoyl-CoA:carbon-dioxide ligase (ADP-forming) (EC 6.4.1.4), encoded by EL2594_RS09760 or EL2594_RS11575.

Genes: EL2594_RS05100, EL2594_RS05095, EL2594_RS09900, EL2594_RS09895, EL2594_RS09890, EL2594_RS04865, EL2594_RS04825, EL2594_RS00345, EL2594_RS13960, EL2594_RS05105, EL2594_RS06135, EL2594_RS08285, EL2594_RS03820, EL2594_RS01475, EL2594_RS00050, EL2594_RS10570, EL2594_RS04835, EL2594_RS00970, EL2594_RS07110, EL2594_RS04610, EL2594_RS04830, EL2594_RS11310, EL2594_RS11595, EL2594_RS09490, EL2594_RS04845, EL2594_RS09760, EL2594_RS11575, EL2594_RS06635, EL2594_RS11900, EL2594_RS00045, EL2594_RS01465